AGORA2 Enterococcus faecalis DAPTO 516: Sphingolipid metabolism
Organism: Enterococcus faecalis DAPTO 516
6 reactions and 10 genes.

1. N-Acetyl-D-galactosaminyl-(N-acetylneuraminyl)-D-galactosyl-D-glucosylceramide Hydrolase
   N-Acetyl-D-galactosaminyl-1,4-beta-N-acetylneuraminyl-2,3-alpha-D- galactosyl-1,4-beta-D-glucosylceramide + H2O ⇌ N-acetylneuraminate + GA2  (cytosol)
   Genes: WP_010777577.1 or HMPREF9493_RS08060 or HMPREF9493_RS15825 or HMPREF9493_RS08035 or HMPREF9493_RS09840

2. (N-Acetylneuraminyl)-D-galactosyl-D-glucosylceramide hydrolase
   beta-D-Galactosyl-1,4-beta-D-glucosylceramide + N-acetylneuraminate ⇌ alpha-N-acetylneuraminosyl-(2->3)-beta-D-galactosyl-(1->4)-beta-D-glucosylceramide(1-) + H2O  (cytosol)
   Genes: WP_010777577.1 or HMPREF9493_RS08060 or HMPREF9493_RS09840 or HMPREF9493_RS08035 or HMPREF9493_RS15825

3. beta-D-Galactosyl-1,4-beta-D-glucosylceramide galactohydrolase
   beta-D-Galactosyl-1,4-beta-D-glucosylceramide + H2O ⇌ D-Galactose + D-glucosyl-N-acylsphingosine  (cytosol)
   Genes: HMPREF9493_RS10780 or WP_033591381.1

4. beta-D-Galactosyl-1,4-beta-D-glucosylceramide galactohydrolase
   beta-D-Galactosyl-1,4-beta-D-glucosylceramide + H2O ⇌ beta D-Galactose + D-glucosyl-N-acylsphingosine  (cytosol)
   Genes: WP_033591381.1 or HMPREF9493_RS10780

5. Sphingomyelin Phosphodiesterase, EC 3.1.4.12
   H2O + sphingomyelin betaine → choline phosphate(1-) + N-acylsphingosine + H+  (cytosol)
   Genes: HMPREF9493_RS04100 or HMPREF9493_RS17195 or WP_002368302.1

6. Sialidase, Cytosol (Neu2)
   N-acetylneuraminosyl-D-galactosyl-N-acetyl-D-galactosaminyl-(N-acetylneuraminosyl)-D-galactosyl-D-glucosylceramide dianion + H2O → N-acetylneuraminate + ganglioside GM1  (cytosol)
   Genes: HMPREF9493_RS15825 or HMPREF9493_RS09840 or HMPREF9493_RS08035 or WP_010777577.1 or HMPREF9493_RS08060